Nicotinate and nicotinamide metabolism in an organism or community that the file does not name
Subsystem of iGC535_modified_cobra (hicsail/COMETS-web), a genome-scale metabolic model of an organism or community that the file does not name. It holds 3 reactions and 1 gene.
The model file names no subsystems; reactions are grouped by the subsystem or pathway that their identifiers have in BiGG, VMH, KEGG or MetaCyc, so a group may be only a fragment of its pathway.

- L-Aspartate + Nicotinamide adenine dinucleotide → 2 H+ + Iminoaspartate + Nicotinamide adenine dinucleotide - reduced in the cytosol. L-aspartate oxidase (EC 1.4.1.21), encoded by ALW85_RS09850.
- L-Aspartate + Nicotinamide adenine dinucleotide phosphate → 2 H+ + Iminoaspartate + Nicotinamide adenine dinucleotide phosphate - reduced in the cytosol. L-aspartate oxidase (EC 1.4.1.21), encoded by ALW85_RS09850.
- H+ + Nicotinate + 5-Phospho-alpha-D-ribose 1-diphosphate → Nicotinate D-ribonucleotide + Diphosphate in the cytosol. NAPRTase (rev) (EC 2.4.2.11), no gene assigned.